Fatty acid biosynthesis in Escherichia coli KTE86
Subsystem of AGORA2 Escherichia coli KTE86, a genome-scale metabolic model of Escherichia coli KTE86, version 2.01. It holds 3 reactions and 2 genes.

- 3-Hydroxy-OPC4-CoA + Nicotinamide adenine dinucleotide <=> 3-Oxo-OPC4-CoA + proton + Nicotinamide adenine dinucleotide - reduced in the cytosol. 3-Hydroxy-OPC4-CoA :NAD+ Oxidoreductase, encoded by A1W5_RS00615 or A1W5_RS08710.
- 3-Hydroxy-OPC6-CoA + Nicotinamide adenine dinucleotide <=> 3-Oxo-OPC6-CoA + proton + Nicotinamide adenine dinucleotide - reduced in the cytosol. 3-Hydroxy-OPC6-CoA:NAD+ Oxidoreductase, encoded by A1W5_RS00615 or A1W5_RS08710.
- 3-Hydroxy-OPC8-CoA + Nicotinamide adenine dinucleotide <=> 3-Oxo-OPC8-CoA + proton + Nicotinamide adenine dinucleotide - reduced in the cytosol. 3-Hydroxy-OPC8-CoA:NAD+ Oxidoreductase, encoded by A1W5_RS00615 or A1W5_RS08710.

Genes: A1W5_RS00615, A1W5_RS08710